PWY-8427 in an organism or community that the file does not name
Subsystem of GCA_900637515.1 (dienerlab/2026_strain_course), a genome-scale metabolic model of an organism or community that the file does not name. It holds 44 reactions and 1 gene.

reaction | equation | compartment | EC | gene rule | PMID
rxn05329_c0: (3R)-3-Hydroxybutanoyl-[acyl-carrier-protein] hydro-lyase | (R)-3-Hydroxybutanoyl-[acyl-carrier protein] → H2O + But-2-enoyl-[acyl-carrier protein] | cytosol | 4.2.1.59 | - | -
rxn07981_c0: 3-hydroxyacyl-[acyl-carrier-protein] dehydratase (n-C4:0) | (R)-3-Hydroxyacyl-[acyl-carrier protein] ⇌ H2O + But-2-enoyl-[acyl-carrier protein] | cytosol | 4.2.1.59 | - | -
rxn05330_c0: (3R)-3-Hydroxybutanoyl-[acyl-carrier-protein] hydro-lyase | D-3-Hydroxyhexanoyl-[acp] ⇌ H2O + (2E)-Hexenoyl-[acp] | cytosol | 4.2.1.59 | - | -
rxn05332_c0: (3R)-3-Hydroxypalmitoyl-[acyl-carrier-protein] hydro-lyase | R-3-hydroxypalmitoyl-acyl-carrierprotein- ⇌ H2O + (2E)-Hexadecenoyl-[acp] | cytosol | 4.2.1.59 | - | -
rxn05334_c0: (3R)-3-Hydroxybutanoyl-[acyl-carrier-protein] hydro-lyase | (R)-3-Hydroxyoctanoyl-[acyl-carrier protein] → H2O + (2E)-Octenoyl-[acp] | cytosol | 4.2.1.59 | - | -
rxn05335_c0: (3R)-3-Hydroxypalmitoyl-[acyl-carrier-protein] hydro-lyase | HMA ⇌ H2O + (2E)-Tetradecenoyl-[acp] | cytosol | 4.2.1.59 | - | -
rxn05336_c0: (3R)-3-Hydroxypalmitoyl-[acyl-carrier-protein]:NADP+ oxidoreductase | NADP + R-3-hydroxypalmitoyl-acyl-carrierprotein- ⇌ H+ + NADPH + 3-oxohexadecanoyl-acp | cytosol | 1.1.1.100 | LR134375_1_1192 | -
rxn05337_c0: (3R)-3-Hydroxyhexanoyl-[acyl-carrier-protein]:NADP+ oxidoreductase | NADP + D-3-Hydroxyhexanoyl-[acp] ⇌ H+ + NADPH + 3-Oxohexanoyl-[acp] | cytosol | 1.1.1.100 | LR134375_1_1192 | -
rxn05338_c0: (3R)-3-Hydroxydecanoyl-[acyl-carrier-protein]:NADP+ oxidoreductase | H+ + NADPH + 3-oxodecanoyl-acp → NADP + (R)-3-Hydroxydecanoyl-[acyl-carrier protein] | cytosol | 1.1.1.100 | LR134375_1_1192 | -
rxn05333_c0: (3R)-3-Hydroxybutanoyl-[acyl-carrier-protein] hydro-lyase | (R)-3-Hydroxydecanoyl-[acyl-carrier protein] ⇌ H2O + (2E)-Decenoyl-[acp] | cytosol | 4.2.1.59 | - | -
rxn05339_c0: (3R)-3-Hydroxybutanoyl-[acyl-carrier protein]:NADP+ oxidoreductase | NADP + (R)-3-Hydroxybutanoyl-[acyl-carrier protein] ⇌ H+ + NADPH + Acetoacetyl-ACP | cytosol | 1.1.1.100 | LR134375_1_1192 | -
rxn05340_c0: (3R)-3-Hydroxydodecanoyl-[acyl-carrier-protein]:NADP+ oxidoreductase | NADP + D-3-Hydroxydodecanoyl-[acp] ⇌ H+ + NADPH + 3-oxododecanoyl-acp | cytosol | 1.1.1.100 | LR134375_1_1192 | -
rxn05341_c0: (3R)-3-Hydroxyoctanoyl-[acyl-carrier-protein]:NADP+ oxidoreductase | NADP + (R)-3-Hydroxyoctanoyl-[acyl-carrier protein] ⇌ H+ + NADPH + 3-oxooctanoyl-acp | cytosol | 1.1.1.100 | LR134375_1_1192 | -
rxn05342_c0: (3R)-3-Hydroxytetradecanoyl-[acyl-carrier-protein]:NADP+ oxidoreductase | NADP + HMA ⇌ H+ + NADPH + 3-oxotetradecanoyl-acp | cytosol | 1.1.1.100 | LR134375_1_1192 | -
rxn05360_c0: 4-methyl-3-oxo-hexanoyl-ACP:NADP+ oxidoreductase | H+ + NADPH + 4-methyl-3-oxo-hexanoyl-ACP ⇌ NADP + 4-methyl-3-hydroxy-hexanoyl-ACP | cytosol | 1.1.1.100 | LR134375_1_1192 | -
rxn05364_c0: 6-methyl-3-oxo-octanoyl-ACP:NADP+ oxidoreductase | H+ + NADPH + 6-methyl-3-oxo-octanoyl-ACP ⇌ NADP + 6-methyl-3-hydroxy-octanoyl-ACP | cytosol | 1.1.1.100 | LR134375_1_1192 | -
rxn05368_c0: 8-methyl-3-oxo-decanoyl-ACP:NADP+ oxidoreductase | H+ + NADPH + 8-methyl-3-oxo-decanoyl-ACP ⇌ NADP + 8-methyl-3-hydroxy-decanoyl-ACP | cytosol | 1.1.1.100 | LR134375_1_1192 | -
rxn05372_c0: 10-methyl-3-oxo-dodecanoyl-ACP:NADP+ oxidoreductase | H+ + NADPH + 10-methyl-3-oxo-dodecanoyl-ACP ⇌ NADP + 10-methyl-3-hydroxy-dodecanoyl-ACP | cytosol | 1.1.1.100 | LR134375_1_1192 | -
rxn05376_c0: 12-methyl-3-oxo-tetra-decanoyl-ACP:NADP+ oxidoreductase | H+ + NADPH + 12-methyl-3-oxo-tetra-decanoyl-ACP ⇌ NADP + 12-methyl-3-hydroxy-tetra-decanoyl-ACP | cytosol | 1.1.1.100 | LR134375_1_1192 | -
rxn05380_c0: 14-methyl-3-oxo-hexa-decanoyl-ACP:NADP+ oxidoreductase | H+ + NADPH + 14-methyl-3-oxo-hexa-decanoyl-ACP ⇌ NADP + 14-methyl-3-hydroxy-hexa-decanoyl-ACP | cytosol | 1.1.1.100 | LR134375_1_1192 | -
rxn05385_c0: 5-methyl-3-oxo-hexanoyl-ACP:NADP+ oxidoreductase | H+ + NADPH + 5-methyl-3-oxo-hexanoyl-ACP ⇌ NADP + 5-methyl-3-hydroxy-hexanoyl-ACP | cytosol | 1.1.1.100 | LR134375_1_1192 | -
rxn05389_c0: 7-methyl-3-oxo-octanoyl-ACP:NADP+ oxidoreductase | H+ + NADPH + 7-methyl-3-oxo-octanoyl-ACP ⇌ NADP + 7-methyl-3-hydroxy-octanoyl-ACP | cytosol | 1.1.1.100 | LR134375_1_1192 | -
rxn05393_c0: 9-methyl-3-oxo-decanoyl-ACP:NADP+ oxidoreductase | H+ + NADPH + 9-methyl-3-oxo-decanoyl-ACP ⇌ NADP + 9-methyl-3-hydroxy-decanoyl-ACP | cytosol | 1.1.1.100 | LR134375_1_1192 | -
rxn05397_c0: 11-methyl-3-oxo-dodecanoyl-ACP:NADP+ oxidoreductase | H+ + NADPH + 11-methyl-3-oxo-dodecanoyl-ACP ⇌ NADP + 11-methyl-3-hydroxy-dodecanoyl-ACP | cytosol | 1.1.1.100 | LR134375_1_1192 | -
rxn05401_c0: 13-methyl-3-oxo-tetra-decanoyl-ACP:NADP+ oxidoreductase | H+ + NADPH + 13-methyl-3-oxo-tetra-decanoyl-ACP ⇌ NADP + 13-methyl-3-hydroxy-tetra-decanoyl-ACP | cytosol | 1.1.1.100 | LR134375_1_1192 | -
rxn05405_c0: 15-methyl-3-oxo-hexa-decanoyl-ACP:NADP+ oxidoreductase | H+ + NADPH + 15-methyl-3-oxo-hexa-decanoyl-ACP ⇌ NADP + 15-methyl-3-hydroxy-hexa-decanoyl-ACP | cytosol | 1.1.1.100 | LR134375_1_1192 | -
rxn05410_c0: 4-methyl-3-oxo-pentanoyl-ACP:NADP+ oxidoreductase | H+ + NADPH + 4-methyl-3-oxo-pentanoyl-ACP ⇌ NADP + 4-methyl-3-hydroxy-pentanoyl-ACP | cytosol | 1.1.1.100 | LR134375_1_1192 | -
rxn05414_c0: 6-methyl-3-oxo-heptanoyl-ACP:NADP+ oxidoreductase | H+ + NADPH + 6-methyl-3-oxo-heptanoyl-ACP ⇌ NADP + 6-methyl-3-hydroxy-heptanoyl-ACP | cytosol | 1.1.1.100 | LR134375_1_1192 | -
rxn05418_c0: 8-methyl-3-oxo-nonanoyl-ACP:NADP+ oxidoreductase | H+ + NADPH + 8-methyl-3-oxo-nonanoyl-ACP ⇌ NADP + 8-methyl-3-hydroxy-nonanoyl-ACP | cytosol | 1.1.1.100 | LR134375_1_1192 | -
rxn05422_c0: 10-methyl-3-oxo-undecanoyl-ACP:NADP+ oxidoreductase | H+ + NADPH + 10-methyl-3-oxo-undecanoyl-ACP ⇌ NADP + 10-methyl-3-hydroxy-undecanoyl-ACP | cytosol | 1.1.1.100 | LR134375_1_1192 | -
rxn05426_c0: 12-methyl-3-oxo-tridecanoyl-ACP:NADP+ oxidoreductase | H+ + NADPH + 12-methyl-3-oxo-tridecanoyl-ACP ⇌ NADP + 12-methyl-3-hydroxy-tridecanoyl-ACP | cytosol | 1.1.1.100 | LR134375_1_1192 | -
rxn05430_c0: 14-methyl-3-oxo-pentadecanoyl-ACP:NADP+ oxidoreductase | H+ + NADPH + 14-methyl-3-oxo-pentadecanoyl-ACP ⇌ NADP + 14-methyl-3-hydroxy-pentadecanoyl-ACP | cytosol | 1.1.1.100 | LR134375_1_1192 | -
rxn05461_c0: 3-Hydroxyoctodecanoyl-ACP:NADP+ oxidoreductase | H+ + NADPH + 3-Oxooctodecanoyl-ACP ⇌ NADP + 3-Hydroxyoctodecanoyl-ACP | cytosol | 1.1.1.100 | LR134375_1_1192 | -
rxn06698_c0: (3R)-3-Hydroxypalmitoyl-[acyl-carrier protein] hydro-lyase | R-3-hydroxypalmitoyl-acyl-carrierprotein- ⇌ H2O + 2-Hexadecenoyl-[acyl-carrier protein] | cytosol | 4.2.1.59 | - | -
rxn07987_c0: 3-oxoacyl-[acyl-carrier-protein] reductase (n-C12:1) | H+ + NADPH + 3-oxo-cis-dodec-5-enoyl-[acyl-carrier protein] ⇌ NADP + (R)-3-hydroxy-cis-dodec-5-enoyl-[acyl-carrier protein] | cytosol | 1.1.1.100 | LR134375_1_1192 | -
rxn07976_c0: 3-hydroxyacyl-[acyl-carrier-protein] dehydratase (n-C12:1) | (R)-3-hydroxy-cis-dodec-5-enoyl-[acyl-carrier protein] → H2O + trans-3-cis-5-dodecenoyl-[acyl-carrier protein] | cytosol | 4.2.1.59 | - | -
rxn07989_c0: 3-oxoacyl-[acyl-carrier-protein] reductase (n-C14:1) | H+ + NADPH + 3-oxo-cis-myristol-7-eoyl-[acyl-carrier protein] ⇌ NADP + (R)-3-hydroxy-cis-myristol-7-eoyl-[acyl-carrier protein] | cytosol | 1.1.1.100 | LR134375_1_1192 | -
rxn07977_c0: 3-hydroxyacyl-[acyl-carrier-protein] dehydratase (n-C14:1) | (R)-3-hydroxy-cis-myristol-7-eoyl-[acyl-carrier protein] → H2O + trans-3-cis-7-myristoleoyl-[acyl-carrier protein] | cytosol | 4.2.1.59 | - | -
rxn07991_c0: 3-oxoacyl-[acyl-carrier-protein] reductase (n-C16:1) | H+ + NADPH + 3-oxo-cis-palm-9-eoyl-[acyl-carrier protein] ⇌ NADP + (R)-3-hydroxy-cis-palm-9-eoyl-[acyl-carrier protein] | cytosol | 1.1.1.100 | LR134375_1_1192 | -
rxn07978_c0: 3-hydroxyacyl-[acyl-carrier-protein] dehydratase (n-C16:1) | (R)-3-hydroxy-cis-palm-9-eoyl-[acyl-carrier protein] → H2O + trans-3-cis-9-palmitoleoyl-[acyl-carrier protein] | cytosol | 4.2.1.59 | - | -
rxn07992_c0: 3-oxoacyl-[acyl-carrier-protein] reductase (n-C18:0) | H+ + NADPH + 3-Oxooctadecanoyl-[acyl-carrier protein] ⇌ NADP + R-3-Hydroxyoctadecanoyl-acyl-carrierprotein- | cytosol | 1.1.1.100 | LR134375_1_1192 | -
rxn07979_c0: 3-hydroxyacyl-[acyl-carrier-protein] dehydratase (n-C18:0) | R-3-Hydroxyoctadecanoyl-acyl-carrierprotein- → H2O + trans-octadec-2-enoyl-[acyl-carrier protein] | cytosol | 4.2.1.59 | - | -
rxn07993_c0: 3-oxoacyl-[acyl-carrier-protein] reductase (n-C18:1) | H+ + NADPH + 3-oxo-cis-vacc-11-enoyl-[acyl-carrier protein] ⇌ NADP + (R)-3-hydroxy-cis-vacc-11-enoyl-[acyl-carrier protein] | cytosol | 1.1.1.100 | LR134375_1_1192 | -
rxn07980_c0: 3-hydroxyacyl-[acyl-carrier-protein] dehydratase (n-C18:1) | (R)-3-hydroxy-cis-vacc-11-enoyl-[acyl-carrier protein] → H2O + trans-3-cis-11-vacceoyl-[acyl-carrier protein] | cytosol | 4.2.1.59 | - | -